Oxidative Phosphorylation in an organism or community that the file does not name
Subsystem of SRR9222373.asm1 (Gibbons-Lab/2021_microbiome_course_data), a genome-scale metabolic model of an organism or community that the file does not name. It holds 27 reactions and 30 genes.
The model file names no subsystems; reactions are grouped by the subsystem or pathway that their identifiers have in BiGG, VMH, KEGG or MetaCyc, so a group may be only a fragment of its pathway.

1. ATP synthase (four protons for one ATP) (periplasm), EC 3.6.3.14
   ADP [cytosol] + 4 H+ [periplasm] + Phosphate [cytosol] ⇌ ATP [cytosol] + H2O [cytosol] + 3 H+ [cytosol]
   Genes: k141_12_29 and k141_12_32 and k141_12_33 and k141_12_34

2. Calcium transport via ABC system, EC 3.6.3.8
   ATP [cytosol] + Calcium [extracellular space] + H2O [cytosol] → ADP [cytosol] + Calcium [cytosol] + H+ [cytosol] + Phosphate [cytosol]
   Genes: k141_20_7 or k141_27_246

3. Cytochrome c oxidase aa3  2 protons1 electron    periplasm
   2 Ferrocytochrome c C42H53FeN8O6S2 [cytosol] + 2 H+ [cytosol] + 0.5 O2 [cytosol] → 2 Ferricytochrome c C42H52FeN8O6S2 [cytosol] + H2O [cytosol] + 2 H+ [periplasm]

4. Glycerol-3-phosphate dehydrogenase (ubiquinone-8)
   Glycerol 3-phosphate + Ubiquinone-8 → Dihydroxyacetone phosphate + Ubiquinol-8  (cytosol)
   Genes: k141_52_183

5. Glycerol-3-phosphate dehydrogenase (demethylmenaquinone-8), EC 1.1.99.5
   2-Demethylmenaquinone 8 + Glycerol 3-phosphate → 2-Demethylmenaquinol 8 + Dihydroxyacetone phosphate  (cytosol)
   Genes: k141_52_183

6. Hydrogenase (ubiquinone-8: 2 protons) (periplasm)
   Hydrogen [cytosol] + 2 H+ [cytosol] + Ubiquinone-8 [cytosol] → 2 H+ [periplasm] + Ubiquinol-8 [cytosol]
   Genes: (k141_47_102 and k141_47_97) or (k141_47_101 and k141_47_102 and k141_47_97)

7. D-lactate dehydrogenase
   D-Lactate + Ubiquinone-8 → Pyruvate + Ubiquinol-8  (cytosol)
   Genes: k141_27_164

8. L-Lactate dehydrogenase (ubiquinone), EC 1.1.2.3
   L-Lactate + Ubiquinone-8 → Pyruvate + Ubiquinol-8  (cytosol)
   Genes: k141_52_160

9. NADH dehydrogenase (ubiquinone-8 & 3 protons) (periplasm), EC 1.6.5.3
   4 H+ [cytosol] + NADH [cytosol] + Ubiquinone-8 [cytosol] → 3 H+ [periplasm] + NAD+ [cytosol] + Ubiquinol-8 [cytosol]
   Genes: (k141_12_114 and k141_47_100 and k141_50_41) or (k141_12_114 and k141_50_41 and k141_50_44) or (k141_12_114 and k141_47_100 and k141_47_101 and k141_47_97) or (k141_12_114 and k141_47_100 and k141_47_102 and k141_50_41) or (k141_12_114 and k141_47_100 and k141_47_102 and k141_50_44) or (k141_12_114 and k141_47_100 and k141_47_101 and k141_47_102 and k141_47_97) or (k141_12_114 and k141_47_100 and k141_47_101 and k141_47_102 and k141_50_41) or (k141_12_114 and k141_47_100 and k141_47_101 and k141_47_102 and k141_50_44)

10. NADH dehydrogenase (demethylmenaquinone-8 & 3 protons) (periplasm), EC 1.6.5.3
   2-Demethylmenaquinone 8 [cytosol] + 4 H+ [cytosol] + NADH [cytosol] → 2-Demethylmenaquinol 8 [cytosol] + 3 H+ [periplasm] + NAD+ [cytosol]
   Genes: (k141_12_114 and k141_47_100 and k141_50_41) or (k141_12_114 and k141_47_100 and k141_47_101 and k141_47_97) or (k141_12_114 and k141_47_100 and k141_47_102 and k141_50_41) or (k141_12_114 and k141_47_100 and k141_47_102 and k141_50_44) or (k141_12_114 and k141_47_100 and k141_47_101 and k141_47_102 and k141_47_97) or (k141_12_114 and k141_47_100 and k141_47_101 and k141_47_102 and k141_50_41) or (k141_12_114 and k141_47_100 and k141_47_101 and k141_47_102 and k141_50_44)

11. NADH dehydrogenase (ubiquinone-8 )
   H+ + NADH + Ubiquinone-8 → NAD+ + Ubiquinol-8  (cytosol)
   Genes: k141_50_41 or (k141_12_111 and k141_12_114 and k141_47_102 and k141_47_97 and k141_50_41)

12. NADH dehydrogenase (demethylmenaquinone-8 & 0 protons)
   2-Demethylmenaquinone 8 + H+ + NADH → 2-Demethylmenaquinol 8 + NAD+  (cytosol)
   Genes: (k141_12_114 and k141_47_102 and k141_50_41) or (k141_12_111 and k141_12_114 and k141_47_102 and k141_47_97 and k141_50_41)

13. NAD transhydrogenase, EC 1.6.1.1, 1.6.1.2, 1.6.1.3
   NAD+ + NADPH → NADH + NADP+  (cytosol)
   Genes: k141_52_54

14. Nitrite Reductase (NADH), EC 1.7.1.15, 1.7.1.4
   5 H+ + 3 NADH + Nitrite → 2 H2O + 3 NAD+ + Ammonium  (cytosol)
   Genes: k141_44_66

15. Polyphosphate kinase
   ATP + Phosphate → ADP + Diphosphate  (cytosol)
   Genes: k141_27_305 or k141_47_277

16. Polyphosphate kinase
   ATP + Diphosphate → ADP + Inorganic triphosphate  (cytosol)
   Genes: k141_27_305 or k141_47_277

17. Succinate dehyrdogenase
   FADH2 + Ubiquinone-8 → FAD + Ubiquinol-8  (cytosol)
   Genes: k141_47_228

18. Thioredoxin reductase (NADPH), EC 1.6.4.5, 1.8.1.9
   H+ + NADPH + Oxidized thioredoxin → NADP+ + Reduced thioredoxin  (cytosol)
   Genes: k141_19_38 or k141_23_103 or k141_27_262 or k141_27_263 or (k141_27_262 and k141_27_263)

19. Crotonobetainyl-CoA: carnitine CoA transferase, EC 2.8.3.21
   L-Carnitine + Crotonobetainyl-CoA ⇌ L-Carnitinyl-CoA + Crotonobetaine  (cytosol)
   Genes: k141_30_22

20. Carnityl-CoA dehydratse, EC 4.2.1.149
   L-Carnitinyl-CoA ⇌ Crotonobetainyl-CoA + H2O  (cytosol)
   Genes: k141_47_474

21. Cytochrome oxidase bd (menaquinol-8: 2 protons) (periplasm)
   2 H+ [cytosol] + Menaquinol 8 [cytosol] + 0.5 O2 [cytosol] → H2O [cytosol] + 2 H+ [periplasm] + Menaquinone 8 [cytosol]
   Genes: k141_52_78

22. Glycerol-3-phosphate dehydrogenase (menaquinone-8)
   Glycerol 3-phosphate + Menaquinone 8 → Dihydroxyacetone phosphate + Menaquinol 8  (cytosol)
   Genes: k141_52_183

23. Quinol monooxygenase (menaquinol 8)
   Menaquinol 8 + 2 O2 → 2 H+ + Menaquinone 8 + 2 Superoxide anion  (cytosol)

24. L-Lactate dehydrogenase (menaquinone), EC 1.1.2.3
   L-Lactate + Menaquinone 8 → Menaquinol 8 + Pyruvate  (cytosol)
   Genes: k141_52_160

25. NADH dehydrogenase (menaquinone-8 & 0 protons)
   H+ + Menaquinone 8 + NADH → Menaquinol 8 + NAD+  (cytosol)
   Genes: (k141_12_114 and k141_47_102 and k141_50_41) or (k141_12_111 and k141_12_114 and k141_47_102 and k141_47_97 and k141_50_41)

26. NADH dehydrogenase (menaquinone-8 & 3 protons) (periplasm), EC 1.6.5.3
   4 H+ [cytosol] + Menaquinone 8 [cytosol] + NADH [cytosol] → 3 H+ [periplasm] + Menaquinol 8 [cytosol] + NAD+ [cytosol]
   Genes: (k141_12_114 and k141_47_100 and k141_50_41) or (k141_12_114 and k141_47_100 and k141_47_101 and k141_47_97) or (k141_12_114 and k141_47_100 and k141_47_102 and k141_50_41) or (k141_12_114 and k141_47_100 and k141_47_102 and k141_50_44) or (k141_12_114 and k141_47_100 and k141_47_101 and k141_47_102 and k141_47_97) or (k141_12_114 and k141_47_100 and k141_47_101 and k141_47_102 and k141_50_41) or (k141_12_114 and k141_47_100 and k141_47_101 and k141_47_102 and k141_50_44)

27. NADPH Quinone Reductase (Menaquinone-8)
   H+ + Menaquinone 8 + NADPH → Menaquinol 8 + NADP+  (cytosol)
   Genes: k141_47_507